NT5042 (franciscozorrilla/melanie_screen_GEMs): Glutamate metabolism
Organism: an organism or community that the file does not name
4 reactions and 5 genes.
The model file names no subsystems; reactions are grouped by the subsystem or pathway that their identifiers have in BiGG, VMH, KEGG or MetaCyc, so a group may be only a fragment of its pathway.

1. Glutamine synthetase, EC 6.3.1.2
   ATP + L-Glutamate + Ammonium => ADP + L-Glutamine + H+ + Phosphate  (cytosol)
   Genes: NC_014334_2_1496 or NC_014334_2_445

2. Glutamate synthase  NADH2, EC 1.4.1.14
   2-Oxoglutarate + L-Glutamine + H+ + NADH => 2 L-Glutamate + NAD+  (cytosol)
   Genes: NC_014334_2_2292

3. Glutamate dehydrogenase (NADP), EC 1.4.1.4
   L-Glutamate + H2O + NADP+ <=> 2-Oxoglutarate + H+ + NADPH + Ammonium  (cytosol)
   Genes: NC_014334_2_521

4. Glutamate synthase (NADPH), EC 1.4.1.13
   2-Oxoglutarate + L-Glutamine + H+ + NADPH => 2 L-Glutamate + NADP+  (cytosol)
   Genes: NC_014334_2_2293 or (NC_014334_2_2292 and NC_014334_2_2293)

Genes: NC_014334_2_1496, NC_014334_2_445, NC_014334_2_521, NC_014334_2_2292, NC_014334_2_2293